Lachnobacterium_bovis_C6A12_[LacbovC6A12_FD]-draft (thh32/MiMiC2): mycolate biosynthesis
Organism: Lachnobacterium bovis C6A12
34 reactions and 6 genes.

1. Propanoyl-CoA:carbon-dioxide ligase (ADP-forming) (rxn01355_c0), EC 6.4.1.3
   ATP + H2CO3 + Propionyl-CoA => Phosphate + H+ + ADP + D-methylmalonyl-CoA  (cytosol)
   Genes: scaffold00004_125836_127242 and scaffold00005_99743_101128

2. (3R)-3-Hydroxypalmitoyl-[acyl-carrier-protein]:NADP+ oxidoreductase (rxn05336_c0), EC 1.1.1.100
   NADP + R-3-hydroxypalmitoyl-acyl-carrierprotein- <=> H+ + NADPH + 3-oxohexadecanoyl-acp  (cytosol)
   Genes: scaffold00005_106793_107506

3. (3R)-3-Hydroxyhexanoyl-[acyl-carrier-protein]:NADP+ oxidoreductase (rxn05337_c0), EC 1.1.1.100
   NADP + D-3-Hydroxyhexanoyl-[acp] <=> H+ + NADPH + 3-Oxohexanoyl-[acp]  (cytosol)
   Genes: scaffold00005_106793_107506

4. (3R)-3-Hydroxybutanoyl-[acyl-carrier protein]:NADP+ oxidoreductase (rxn05339_c0), EC 1.1.1.100
   NADP + (R)-3-Hydroxybutanoyl-[acyl-carrier protein] <=> H+ + NADPH + Acetoacetyl-ACP  (cytosol)
   Genes: scaffold00005_106793_107506

5. (3R)-3-Hydroxydodecanoyl-[acyl-carrier-protein]:NADP+ oxidoreductase (rxn05340_c0), EC 1.1.1.100
   NADP + D-3-Hydroxydodecanoyl-[acp] <=> H+ + NADPH + 3-oxododecanoyl-acp  (cytosol)
   Genes: scaffold00005_106793_107506

6. (3R)-3-Hydroxyoctanoyl-[acyl-carrier-protein]:NADP+ oxidoreductase (rxn05341_c0), EC 1.1.1.100
   NADP + (R)-3-Hydroxyoctanoyl-[acyl-carrier protein] <=> H+ + NADPH + 3-oxooctanoyl-acp  (cytosol)
   Genes: scaffold00005_106793_107506

7. (3R)-3-Hydroxytetradecanoyl-[acyl-carrier-protein]:NADP+ oxidoreductase (rxn05342_c0), EC 1.1.1.100
   NADP + HMA <=> H+ + NADPH + 3-oxotetradecanoyl-acp  (cytosol)
   Genes: scaffold00005_106793_107506

8. butanoyl-CoA:carbon-dioxide ligase (ADP-forming) (rxn14157_c0), EC 6.4.1.3
   4 H+ + ATP + H2CO3 + Butyryl-CoA => Phosphate + ADP + Ethylmalonyl-CoA  (cytosol)
   Genes: scaffold00004_125836_127242 and scaffold00005_99743_101128

9. (3R)-3-Hydroxydecanoyl-[acyl-carrier-protein]:NADP+ oxidoreductase (rxn05338_c0), EC 1.1.1.100
   H+ + NADPH + 3-oxodecanoyl-acp => NADP + (R)-3-Hydroxydecanoyl-[acyl-carrier protein]  (cytosol)
   Genes: scaffold00005_106793_107506

10. Octanoyl-[acyl-carrier protein]:malonyl-[acyl-carrier-protein] C-acyltransferase (decarboxylating) (rxn05343_c0), EC 2.3.1.179, 2.3.1.41
   H+ + Octanoyl-ACP + Malonyl-acyl-carrierprotein- => CO2 + 3-oxodecanoyl-acp + ACP  (cytosol)
   Genes: scaffold00005_107554_108795 or scaffold00005_102789_103712

11. acetyl-CoA:[acyl-carrier-protein] S-acetyltransferase (rxn05349_c0), EC 2.3.1.180
   Acetyl-CoA + ACP <=> CoA + Acetyl-ACP  (cytosol)
   Genes: scaffold00005_102789_103712

12. Acyl-[acyl-carrier-protein]:malonyl-[acyl-carrier-protein] C-acyltransferase (decarboxylating) (rxn05347_c0), EC 2.3.1.179, 2.3.1.41
   H+ + Malonyl-acyl-carrierprotein- + Acetyl-ACP => CO2 + Acetoacetyl-ACP + ACP  (cytosol)
   Genes: scaffold00005_107554_108795 or scaffold00005_102789_103712

13. Malonyl-CoA:[acyl-carrier-protein] S-malonyltransferase (rxn05465_c0), EC 2.3.1.39
   Malonyl-CoA + ACP => CoA + Malonyl-acyl-carrierprotein-  (cytosol)
   Genes: scaffold00005_105823_106707

14. Tetradecanoyl-[acyl-carrier protein]:malonyl-[acyl-carrier-protein] C-acyltransferase (decarboxylating) (rxn05344_c0), EC 2.3.1.179, 2.3.1.41
   H+ + Malonyl-acyl-carrierprotein- + Myristoyl-ACP => CO2 + 3-oxohexadecanoyl-acp + ACP  (cytosol)
   Genes: scaffold00005_107554_108795 or scaffold00005_102789_103712

15. dodecanoyl-[acyl-carrier-protein]:malonyl-[acyl-carrier-protein] C-acyltransferase (decarboxylating) (rxn05345_c0), EC 2.3.1.179, 2.3.1.41
   H+ + Malonyl-acyl-carrierprotein- + Dodecanoyl-ACP => CO2 + 3-oxotetradecanoyl-acp + ACP  (cytosol)
   Genes: scaffold00005_107554_108795 or scaffold00005_102789_103712

16. butyryl-[acyl-carrier protein]:malonyl-[acyl-carrier-protein] C-acyltransferase (decarboxylating) (rxn05346_c0), EC 2.3.1.179, 2.3.1.41
   H+ + Malonyl-acyl-carrierprotein- + Butyryl-ACP => CO2 + 3-Oxohexanoyl-[acp] + ACP  (cytosol)
   Genes: scaffold00005_107554_108795 or scaffold00005_102789_103712

17. Decanoyl-[acyl-carrier protein]:malonyl-[acyl-carrier-protein] C-acyltransferase (decarboxylating) (rxn05348_c0), EC 2.3.1.179, 2.3.1.41
   H+ + Malonyl-acyl-carrierprotein- + Decanoyl-ACP => CO2 + 3-oxododecanoyl-acp + ACP  (cytosol)
   Genes: scaffold00005_107554_108795 or scaffold00005_102789_103712

18. hexanoyl-[acyl-carrier protein]:malonyl-[acyl-carrier-protein] C-acyltransferase (decarboxylating) (rxn05350_c0), EC 2.3.1.179, 2.3.1.41
   H+ + Malonyl-acyl-carrierprotein- + Hexanoyl-ACP => CO2 + 3-oxooctanoyl-acp + ACP  (cytosol)
   Genes: scaffold00005_107554_108795 or scaffold00005_102789_103712

19. 3-oxoacyl-[acyl-carrier-protein] synthase (n-C12:1) (rxn07997_c0), EC 2.3.1.179, 2.3.1.41
   H+ + Malonyl-acyl-carrierprotein- + cis-dec-3-enoyl-[acyl-carrier protein] => CO2 + ACP + 3-oxo-cis-dodec-5-enoyl-[acyl-carrier protein]  (cytosol)
   Genes: scaffold00005_107554_108795

20. 3-oxoacyl-[acyl-carrier-protein] reductase (n-C12:1) (rxn07987_c0), EC 1.1.1.100
   H+ + NADPH + 3-oxo-cis-dodec-5-enoyl-[acyl-carrier protein] <=> NADP + (R)-3-hydroxy-cis-dodec-5-enoyl-[acyl-carrier protein]  (cytosol)
   Genes: scaffold00005_106793_107506

21. 3-oxoacyl-[acyl-carrier-protein] synthase (n-C14:1) (rxn07998_c0), EC 2.3.1.179, 2.3.1.41
   H+ + Malonyl-acyl-carrierprotein- + cis-dodec-5-enoyl-[acyl-carrier protein] => CO2 + ACP + 3-oxo-cis-myristol-7-eoyl-[acyl-carrier protein]  (cytosol)
   Genes: scaffold00005_107554_108795

22. 3-oxoacyl-[acyl-carrier-protein] reductase (n-C14:1) (rxn07989_c0), EC 1.1.1.100
   H+ + NADPH + 3-oxo-cis-myristol-7-eoyl-[acyl-carrier protein] <=> NADP + (R)-3-hydroxy-cis-myristol-7-eoyl-[acyl-carrier protein]  (cytosol)
   Genes: scaffold00005_106793_107506

23. 3-oxoacyl-[acyl-carrier-protein] synthase (n-C16:1) (rxn08000_c0), EC 2.3.1.179, 2.3.1.41
   H+ + Malonyl-acyl-carrierprotein- + Tetradecenoyl-ACP => CO2 + ACP + 3-oxo-cis-palm-9-eoyl-[acyl-carrier protein]  (cytosol)
   Genes: scaffold00005_107554_108795

24. 3-oxoacyl-[acyl-carrier-protein] reductase (n-C16:1) (rxn07991_c0), EC 1.1.1.100
   H+ + NADPH + 3-oxo-cis-palm-9-eoyl-[acyl-carrier protein] <=> NADP + (R)-3-hydroxy-cis-palm-9-eoyl-[acyl-carrier protein]  (cytosol)
   Genes: scaffold00005_106793_107506

25. 3-oxoacyl-[acyl-carrier-protein] synthase (n-C18:0) (rxn08001_c0), EC 2.3.1.179, 2.3.1.41
   H+ + Malonyl-acyl-carrierprotein- + Palmitoyl-ACP => CO2 + ACP + 3-Oxooctadecanoyl-[acyl-carrier protein]  (cytosol)
   Genes: scaffold00005_107554_108795

26. 3-oxoacyl-[acyl-carrier-protein] reductase (n-C18:0) (rxn07992_c0), EC 1.1.1.100
   H+ + NADPH + 3-Oxooctadecanoyl-[acyl-carrier protein] <=> NADP + R-3-Hydroxyoctadecanoyl-acyl-carrierprotein-  (cytosol)
   Genes: scaffold00005_106793_107506

27. 3-oxoacyl-[acyl-carrier-protein] synthase (n-C18:1) (rxn08002_c0), EC 2.3.1.179, 2.3.1.41
   H+ + Malonyl-acyl-carrierprotein- + Hexadecenoyl-ACP => CO2 + ACP + 3-oxo-cis-vacc-11-enoyl-[acyl-carrier protein]  (cytosol)
   Genes: scaffold00005_107554_108795

28. 3-oxoacyl-[acyl-carrier-protein] reductase (n-C18:1) (rxn07993_c0), EC 1.1.1.100
   H+ + NADPH + 3-oxo-cis-vacc-11-enoyl-[acyl-carrier protein] <=> NADP + (R)-3-hydroxy-cis-vacc-11-enoyl-[acyl-carrier protein]  (cytosol)
   Genes: scaffold00005_106793_107506

29. b-ketoacyl synthetase (Iso-C14:0) (rxn13667_c0), EC 2.3.1.179, 2.3.1.41
   12 H+ + 8 NADPH + 4 Malonyl-acyl-carrierprotein- + Iso-C6:0 ACP => 4 H2O + 4 CO2 + 8 NADP + 4 ACP + Iso-C14:0 ACP  (cytosol)
   Genes: scaffold00005_107554_108795

30. b-ketoacyl synthetase (Iso-C15:0) (rxn13668_c0), EC 2.3.1.179, 2.3.1.41
   12 H+ + 8 NADPH + 4 Malonyl-acyl-carrierprotein- + Iso-C7:0 ACP => 4 H2O + 4 CO2 + 8 NADP + 4 ACP + iso-C15:0 ACP  (cytosol)
   Genes: scaffold00005_107554_108795

31. b-ketoacyl synthetase (C15:0) (rxn13669_c0), EC 2.3.1.179, 2.3.1.41
   15 H+ + 10 NADPH + 5 Malonyl-acyl-carrierprotein- + Fatty Acid (n-C5:0 ACP) => 5 H2O + 5 CO2 + 10 NADP + 5 ACP + pentadecanoyl-ACP (n-C15:0ACP)  (cytosol)
   Genes: scaffold00005_107554_108795

32. b-ketoacyl synthetase (Iso-C16:0) (rxn13671_c0), EC 2.3.1.179, 2.3.1.41
   15 H+ + 10 NADPH + 5 Malonyl-acyl-carrierprotein- + Iso-C6:0 ACP => 5 H2O + 5 CO2 + 10 NADP + 5 ACP + Iso-C16:0 ACP  (cytosol)
   Genes: scaffold00005_107554_108795

33. b-ketoacyl synthetase (C17:0) (rxn13673_c0), EC 2.3.1.179, 2.3.1.41
   18 H+ + 12 NADPH + 6 Malonyl-acyl-carrierprotein- + Fatty Acid (n-C5:0 ACP) => 6 H2O + 6 CO2 + 12 NADP + 6 ACP + heptadecanoyl-ACP (n-C17:0ACP)  (cytosol)
   Genes: scaffold00005_107554_108795

34. MALONYL-ACPDECARBOX-RXN (rxn27984_c0), EC 2.3.1.179, 2.3.1.41
   H+ + Malonyl-acyl-carrierprotein- => CO2 + Acetyl-ACP  (cytosol)
   Genes: scaffold00005_107554_108795